One subsystem of BiGGr 2605619_6, a genome-scale metabolic model of Escherichia coli O16:H48 (genome 2605619.6): 14 reactions and 11 genes.
The model file names no subsystems; reactions are grouped by the subsystem or pathway that their identifiers have in BiGG, VMH, KEGG or MetaCyc, so a group may be only a fragment of its pathway.

1. HCO3 equilibration reaction
   CO2 + H2O ⇌ hydron + hydrogencarbonate  (cytosol)
   Genes: KBFNKLDD_03635

2. Cyanate aminohydrolase, EC 4.2.1.104
   cyanate + 3 hydron + hydrogencarbonate → 2 CO2 + ammonium  (cytosol)
   Genes: GAP

3. Ureidoglycolate hydrolase, EC 3.5.1.116, 3.5.3.19
   H2O + 2 hydron + (-)-ureidoglycolate → CO2 + glyoxylate + 2 ammonium  (cytosol)
   Genes: KBFNKLDD_03284

4. Carbamate kinase, EC 2.7.2.2
   ATP(4-) + CO2 + ammonium ⇌ ADP(3-) + carbamoyl phosphate(2-) + 2 hydron  (cytosol)
   Genes: KBFNKLDD_03269

5. NADH:flavorubredoxin oxidoreductase, EC 1.7.1.14
   hydron + NADH(2-) + 2 nitric oxide → H2O + dinitrogen oxide + NAD(1-)  (cytosol)
   Genes: KBFNKLDD_01002 and KBFNKLDD_01003

6. Allantoate amidinohydrolase
   allantoate + H2O + 2 hydron → CO2 + ammonium + (S)-2-ureidoglycine zwitterion  (cytosol)
   Genes: KBFNKLDD_03274

7. ureidoglycine aminohydrolase
   H2O + (S)-2-ureidoglycine zwitterion → ammonium + (-)-ureidoglycolate  (cytosol)
   Genes: KBFNKLDD_03275

8. allantoinase, EC 3.5.2.5
   1-(5-hydroxy-2-oxo-2,3-dihydroimidazol-4-yl)urea + H2O → allantoate + hydron  (cytosol)
   Genes: KBFNKLDD_03278

9. nitric oxide dioxygenase, EC 1.14.12.17
   NADPH(4-) + 2 nitric oxide + 2 dioxygen → hydron + NADP(3-) + 2 nitrate  (cytosol)
   Genes: KBFNKLDD_01155

10. nitric oxide dioxygenase, EC 1.14.12.17
   NADH(2-) + 2 nitric oxide + 2 dioxygen → hydron + NAD(1-) + 2 nitrate  (cytosol)
   Genes: KBFNKLDD_01155

11. 4-(2-Aminoethyl)-1,2-benzenediol:oxygen oxidoreductase(deaminating)(flavin-containing), EC 1.4.3.21, 1.4.3.4, 1.4.9.2
   dopaminium(1+) + H2O + dioxygen → 3,4-dihydroxyphenylacetaldehyde + hydrogen peroxide + ammonium  (periplasm)
   Genes: KBFNKLDD_02332

12. Tyramine:oxygen oxidoreductase(deaminating)(flavin-containing) (periplasm), EC 1.4.3.21, 1.4.3.22, 1.4.3.4
   H2O + dioxygen + tyraminium → (4-hydroxyphenyl)acetaldehyde + hydrogen peroxide + ammonium  (periplasm)
   Genes: KBFNKLDD_02332

13. Phenethylamine oxidase, EC 1.4.3.21, 1.4.3.22, 1.4.3.4
   H2O + dioxygen + 2-phenylethanaminium → hydrogen peroxide + ammonium + phenylacetaldehyde  (periplasm)
   Genes: KBFNKLDD_02332

14. oxamate transcarbamoylase, EC 2.1.3.5
   oxalurate + phosphate → carbamoyl phosphate(2-) + oxamate  (cytosol)

Subsystem: Nitrogen metabolism